AGORA2 Enterococcus faecalis ATCC 27275: CoA synthesis
Organism: Enterococcus faecalis ATCC 27275
10 reactions and 14 genes.

1. 2 dehydropantoate formaldehyde lyase 3 methyl 2 oxobutanoate forming
   2-Dehydropantoate <=> 3-methyl-2-oxobutanoate + formaldehyde  (cytosol)
   Genes: UO9_RS11955

2. acyl-carrier protein synthase, EC 2.7.8.7
   apoprotein + CoA => acyl carrier protein + H+ + adenosine 3,5-bismonophosphate(4-)  (cytosol)
   Genes: UO9_RS07410 or (WP_002385799.1 or WP_002356916.1) or (WP_002364650.1 or UO9_RS08270)

3. 2-dehydropantoate 2-reductase, EC 1.1.1.169
   2-Dehydropantoate + H+ + NADPH => NADP+ + (R)-Pantoate  (cytosol)
   Genes: 1158675.3.1552.peg or 1158675.3.2125.peg

4. Pantothenate Kinase, EC 2.7.1.33
   ATP + (R)-Pantothenate => D-4-Phosphopantothenate + ADP + H+  (cytosol)
   Genes: 1158675.3.166_7.peg

5. Phosphopantothenate-Cysteine Ligase, EC 6.3.2.-, 6.3.2.5
   D-4-Phosphopantothenate + ATP + L-cysteine => N-((R)-4-Phosphopantothenoyl)-L-cysteine + AMP + H+ + Diphosphate  (cytosol)
   Genes: UO9_RS15040

6. Phosphopantothenoylcysteine Decarboxylase, EC 4.1.1.36
   N-((R)-4-Phosphopantothenoyl)-L-cysteine + H+ => CO2 + Pantetheine 4-phosphate  (cytosol)
   Genes: 1158675.3.2277.peg

7. Phosphopantetheine Adenylyltransferase (Ec 2.7.7.3)
   ATP + H+ + Pantetheine 4-phosphate => Dephospho-CoA + Diphosphate  (cytosol)
   Genes: 1158675.3.2131_15.peg

8. Dephospho Coenzyme A Kinase, EC 2.7.1.24
   ATP + Dephospho-CoA => ADP + CoA + H+  (cytosol)
   Genes: 1158675.3.816_12.peg

9. ATP:Pantothenate 4-Phosphotransferase, EC 2.7.1.33
   ATP + pantetheine <=> ADP + H+ + Pantetheine 4-phosphate  (cytosol)
   Genes: 1158675.3.166_7.peg

10. (R)-4-Phosphopantothenate:L-Cysteine Ligase Ec:6.3.2.5
   D-4-Phosphopantothenate + CTP + L-cysteine => N-((R)-4-Phosphopantothenoyl)-L-cysteine + CMP + H+ + Diphosphate  (cytosol)
   Genes: 1158675.3.2276.peg

Genes: UO9_RS11955, UO9_RS07410, WP_002385799.1, WP_002356916.1, WP_002364650.1, UO9_RS08270, 1158675.3.816_12.peg, 1158675.3.1552.peg, 1158675.3.2125.peg, 1158675.3.166_7.peg, 1158675.3.2277.peg, UO9_RS15040, 1158675.3.2131_15.peg, 1158675.3.2276.peg